FSW8-bin-2 (celawson87/reverseEcology): Pyruvate metabolism
Organism: an organism or community that the file does not name
6 reactions and 8 genes.
The model file names no subsystems; reactions are grouped by the subsystem or pathway that their identifiers have in BiGG, VMH, KEGG or MetaCyc, so a group may be only a fragment of its pathway.

1. phosphate oxaloacetate carboxy lyase adding phosphatephosphoenolpyruvate forming, EC 4.1.1.31
   Phosphate + Oxaloacetate + H+ ⇌ H2O + CO2 + Phosphoenolpyruvate  (cytosol)
   Genes: FSW8-bin-2_CDS_1789

2. (S)-lactaldehyde:NAD+ oxidoreductase, EC 1.2.1.-, 1.2.1.21, 1.2.1.22
   H2O + NAD + L-Lactaldehyde ⇌ NADH + 2 H+ + L-Lactate  (cytosol)
   Genes: FSW8-bin-2_CDS_2234 and FSW8-bin-2_CDS_2234

3. (S)-Lactate:ferricytochrome-c 2-oxidoreductase, EC 1.1.2.3
   2 Cytochrome c3+ + L-Lactate ⇌ Pyruvate + 2 H+ + 2 Cytochrome c2+  (cytosol)
   Genes: FSW8-bin-2_CDS_2225

4. S lactate acetaldehyde lyase formate forming, EC 4.1.2.36
   L-Lactate ⇌ Formate + Acetaldehyde  (cytosol)
   Genes: FSW8-bin-2_CDS_747 or FSW8-bin-2_CDS_1673 or FSW8-bin-2_CDS_2082

5. (S)-Malate:NADP+ oxidoreductase(oxaloacetate-decarboxylating), EC 1.1.1.40
   NADP + L-Malate → NADPH + CO2 + Pyruvate  (cytosol)
   Genes: FSW8-bin-2_CDS_2141

6. S Lactoylglutathione hydrolase, EC 3.1.2.6
   H2O + (R)-S-Lactoylglutathione → GSH + H+ + D-Lactate  (cytosol)
   Genes: FSW8-bin-2_CDS_2313